One subsystem of AGORA2 Clostridioides difficile QCD 97b34, a genome-scale metabolic model of Clostridioides difficile QCD 97b34, version 2.01: 4 reactions and 7 genes.

1. Adenine Phosphoribosyltransferase, EC 2.4.2.7, 2.4.2.8
   Adenine + 5-Phospho-alpha-D-ribose 1-diphosphate => AMP + Diphosphate  (cytosol)
   Genes: KNZ77_RS13575 [WP_003426450.1] or QAD_RS0214020
   Rhea 16612; KEGG R00190; MetaNetX MNXR95482

2. Guanine Phosphoribosyltransferase, EC 2.4.2.22, 2.4.2.7, 2.4.2.8
   Guanine + 5-Phospho-alpha-D-ribose 1-diphosphate => GMP + Diphosphate  (cytosol)
   Genes: QAD_RS0216430 or QAD_RS0213735
   Rhea 25427; KEGG R01229; MetaNetX MNXR100409

3. Hypoxanthine Phosphoribosyltransferase (Hypoxanthine), EC 2.4.2.8
   Hypoxanthine + 5-Phospho-alpha-D-ribose 1-diphosphate => IMP + Diphosphate  (cytosol)
   Genes: QAD_RS0213735 or QAD_RS0216430
   Rhea 17976; KEGG R01132; MetaNetX MNXR100752

4. uracil phosphoribosyltransferase, EC 2.4.2.9
   5-Phospho-alpha-D-ribose 1-diphosphate + uracil => Diphosphate + UMP  (cytosol)
   Genes: (upp [WP_003437840.1] or QAD_RS0213255 or QAD_RS0217525) and QAD_RS0213255
   KEGG R00966; MetaNetX MNXR105142

Subsystem: Nucleotide salvage pathway